One subsystem of B_stercoris (behzadk/ParaGEM), a genome-scale metabolic model of an organism or community that the file does not name: 7 reactions and 6 genes.
The model file names no subsystems; reactions are grouped by the subsystem or pathway that their identifiers have in BiGG, VMH, KEGG or MetaCyc, so a group may be only a fragment of its pathway.

1. Nicotinate-mononucleotide adenylyltransferase, EC 6.3.5.1
   ATP + Deamino-NAD+ + L-Glutamine + H2O => AMP + L-Glutamate + H+ + NAD+ + Diphosphate  (cytosol)
   Genes: EPH21193_1

2. Nicotinate D-ribonucleotide synthase (ATP), EC 2.7.1.173
   ATP + Nicotinate D-ribonucleoside => ADP + H+ + Nicotinate D-ribonucleotide  (cytosol)
   Genes: EPH21363_1 or EPH21364_1

3. 5'-nucleotidase, EC 3.1.3.5
   H2O + Nicotinate D-ribonucleotide => Phosphate + Nicotinate D-ribonucleoside  (cytosol)
   Genes: EPH20256_1

4. Nicotinamide ribonucleotide phosphohydrolase, EC 3.1.3.5
   H2O + NMN => Phosphate + N Ribosylnicotinamide C11H15N2O5  (cytosol)
   Genes: EPH20256_1 or EPH21363_1 or EPH21364_1

5. Purine nucleoside phosphorylase, EC 2.4.2.1
   Phosphate + N Ribosylnicotinamide C11H15N2O5 <=> H+ + Nicotinamide + Alpha-D-Ribose 1-phosphate  (cytosol)
   Genes: EPH18561_1 or EPH20356_1

6. NMN synthetase, EC 2.4.2.12
   H+ + Nicotinamide + 5-Phospho-alpha-D-ribose 1-diphosphate => NMN + Diphosphate  (cytosol)

7. Nucleotide phosphatase, EC 2.4.2.1
   H+ + Nicotinate + Alpha-D-Ribose 1-phosphate => Phosphate + Nicotinate D-ribonucleoside  (cytosol)
   Genes: EPH20356_1

Genes: EPH21193_1, EPH21363_1, EPH21364_1, EPH20256_1, EPH20356_1, EPH18561_1

Subsystem: NAD Metabolism